model_Tgondii_diamond (BioSystemsUM/merlinv4_paper): Biosynthesis of secondary metabolites (part 2 of 2)
Organism: Toxoplasma gondii ME49
229 reactions and 220 genes.

110. ATP + D-Fructose <=> ADP + D-Fructose 6-phosphate, EC 2.7.1.1, 2.7.1.4
   ATP + D-Fructose <=> ADP + D-Fructose 6-phosphate  (inside)
   Genes: TGME49_265450
   KEGG R00760

111. 6-Hydroxyprotopine <=> Dihydrosanguinarine + 2 H2O
   6-Hydroxyprotopine <=> 2 H2O + Dihydrosanguinarine  (inside)
   KEGG R04701

112. (2S,3S)-3-Hydroxy-2-methylbutanoyl-CoA <=> 2-Methylbut-2-enoyl-CoA + H2O, EC 4.2.1.17
   (2S,3S)-3-Hydroxy-2-methylbutanoyl-CoA <=> H2O + 2-Methylbut-2-enoyl-CoA  (inside)
   Genes: TGME49_317705 or TGME49_242390
   KEGG R04204

113. 2,4-Dihydroxycinnamoyl-CoA <=> Umbelliferone + CoA
   2,4-Dihydroxycinnamoyl-CoA <=> Umbelliferone + CoA  (inside)
   KEGG R12310

114. (S)-2,3,4,5-Tetrahydropyridine-2-carboxylate + H2O <=> L-2-Aminoadipate 6-semialdehyde, EC 1.2.1.31, 1.4.1.18
   H2O + (S)-2,3,4,5-Tetrahydropyridine-2-carboxylate <=> L-2-Aminoadipate 6-semialdehyde  (inside)
   KEGG R02317

115. 3-Hydroxy-OPC4-CoA <=> trans-2-Enoyl-OPC4-CoA + H2O, EC 4.2.1.74, 4.2.1.17
   3-Hydroxy-OPC4-CoA <=> H2O + trans-2-Enoyl-OPC4-CoA  (inside)
   Genes: TGME49_317705 or TGME49_242390
   KEGG R07897

116. OPC4-CoA + FAD <=> trans-2-Enoyl-OPC4-CoA + FADH2, EC 1.3.3.6
   FAD + OPC4-CoA <=> FADH2 + trans-2-Enoyl-OPC4-CoA  (inside)
   Genes: TGME49_247500 or TGME49_315480
   KEGG R07896

117. (E)-Phenylacetaldoxime <=> (Z)-Phenylacetaldehyde oxime, EC 1.14.14.44
   (E)-Phenylacetaldoxime <=> (Z)-Phenylacetaldehyde oxime  (inside)
   KEGG R10041

118. 3-Hydroxy-OPC8-CoA <=> trans-2-Enoyl-OPC8-CoA + H2O, EC 4.2.1.74, 4.2.1.17
   3-Hydroxy-OPC8-CoA <=> H2O + trans-2-Enoyl-OPC8-CoA  (inside)
   Genes: TGME49_242390 or TGME49_317705
   KEGG R07889

119. OPC8-CoA + FAD <=> trans-2-Enoyl-OPC8-CoA + FADH2, EC 1.3.3.6
   OPC8-CoA + FAD <=> trans-2-Enoyl-OPC8-CoA + FADH2  (inside)
   Genes: TGME49_247500 or TGME49_315480
   KEGG R07888

120. (1R,6R)-1,4,5,5a,6,9-Hexahydrophenazine-1,6-dicarboxylate + Oxygen <=> (1R,10aS)-1,4,10,10a-Tetrahydrophenazine-1-carboxylate + Hydrogen peroxide + CO2
   Oxygen + (1R,6R)-1,4,5,5a,6,9-Hexahydrophenazine-1,6-dicarboxylate <=> (1R,10aS)-1,4,10,10a-Tetrahydrophenazine-1-carboxylate + Hydrogen peroxide + CO2  (inside)
   KEGG R11570

121. (1R,10aS)-1,4,10,10a-Tetrahydrophenazine-1-carboxylate <=> (1R)-1,4,5,10-Tetrahydrophenazine-1-carboxylate
   (1R,10aS)-1,4,10,10a-Tetrahydrophenazine-1-carboxylate <=> (1R)-1,4,5,10-Tetrahydrophenazine-1-carboxylate  (inside)
   KEGG R11571

122. (1R)-1,4,5,10-Tetrahydrophenazine-1-carboxylate + Oxygen <=> 5,10-Dihydrophenazine + Hydrogen peroxide + CO2
   Oxygen + (1R)-1,4,5,10-Tetrahydrophenazine-1-carboxylate <=> 5,10-Dihydrophenazine + Hydrogen peroxide + CO2  (inside)
   KEGG R11572

123. 5,10-Dihydrophenazine + Oxygen <=> Phenazine + Hydrogen peroxide
   Oxygen + 5,10-Dihydrophenazine <=> Phenazine + Hydrogen peroxide  (inside)
   KEGG R11573

124. Divinyl chlorophyllide a + NADP+ <=> Divinylprotochlorophyllide + NADPH + H+, EC 1.3.1.33
   Divinyl chlorophyllide a + NADP+ <=> Divinylprotochlorophyllide + H+ + NADPH  (inside)
   Genes: TGME49_309265
   KEGG R06286

125. 1D-myo-Inositol 3-phosphate + H2O <=> myo-Inositol + Orthophosphate, EC 3.1.3.25
   H2O + 1D-myo-Inositol 3-phosphate <=> myo-Inositol + Orthophosphate  (inside)
   Genes: TGME49_222970
   KEGG R01187

126. (E)-2-Methylpropanal oxime <=> (Z)-2-Methylpropanal oxime, EC 1.14.14.41
   (E)-2-Methylpropanal oxime <=> (Z)-2-Methylpropanal oxime  (inside)
   KEGG R10034

127. Phosphatidylcholine + H2O <=> 2-Acyl-sn-glycero-3-phosphocholine + (9Z,12Z,15Z)-Octadecatrienoic acid, EC 3.1.1.32
   H2O + Phosphatidylcholine <=> 2-Acyl-sn-glycero-3-phosphocholine + (9Z,12Z,15Z)-Octadecatrienoic acid  (inside)
   Genes: TGME49_313600
   KEGG R07860

128. Phosphatidylcholine + H2O <=> 1-Acyl-sn-glycero-3-phosphocholine + (9Z,12Z,15Z)-Octadecatrienoic acid, EC 3.1.1.4
   H2O + Phosphatidylcholine <=> (9Z,12Z,15Z)-Octadecatrienoic acid + 1-Acyl-sn-glycero-3-phosphocholine  (inside)
   Genes: TGME49_255510 or TGME49_261230 or TGME49_309210 or TGME49_254420 or TGME49_216680
   KEGG R07859

129. all-trans-Nonaprenyl diphosphate + 4-Hydroxybenzoate <=> Diphosphate + 3-Nonaprenyl-4-hydroxybenzoate, EC 2.5.1.39
   4-Hydroxybenzoate + all-trans-Nonaprenyl diphosphate <=> Diphosphate + 3-Nonaprenyl-4-hydroxybenzoate  (inside)
   Genes: TGME49_259130
   KEGG R07273

130. Strictosidine aglycone <=> Dialdehyde
   Strictosidine aglycone <=> Dialdehyde  (inside)
   KEGG R05844

131. Dialdehyde + H+ <=> 4,21-Dehydrocorynantheine aldehyde + H2O
   H+ + Dialdehyde <=> H2O + 4,21-Dehydrocorynantheine aldehyde  (inside)
   KEGG R05845

132. 4,21-Dehydrocorynantheine aldehyde <=> 4,21-Dehydrogeissoschizine
   4,21-Dehydrocorynantheine aldehyde <=> 4,21-Dehydrogeissoschizine  (inside)
   KEGG R05824

133. 4,21-Dehydrogeissoschizine <=> Cathenamine
   4,21-Dehydrogeissoschizine <=> Cathenamine  (inside)
   KEGG R05846

134. 1,6,6-Trimethyl-2,7-dioxabicyclo[3.2.2]nonan-3-one <=> 4,5-Dihydro-5,5-dimethyl-4-(3-oxobutyl)furan-2(3H)-one
   1,6,6-Trimethyl-2,7-dioxabicyclo[3.2.2]nonan-3-one <=> 4,5-Dihydro-5,5-dimethyl-4-(3-oxobutyl)furan-2(3H)-one  (inside)
   KEGG R04578

135. Isocitrate + NADP+ <=> Oxalosuccinate + NADPH + H+, EC 1.1.1.42
   NADP+ + Isocitrate <=> H+ + Oxalosuccinate + NADPH  (inside)
   Genes: TGME49_266760 or TGME49_313140
   KEGG R01899

136. Oxalosuccinate <=> 2-Oxoglutarate + CO2, EC 1.1.1.42
   Oxalosuccinate <=> 2-Oxoglutarate + CO2  (inside)
   Genes: TGME49_313140 or TGME49_266760
   KEGG R00268

137. 2-Oxoglutarate + CoA + NAD+ <=> Succinyl-CoA + CO2 + NADH + H+, EC 1.2.4.2, 2.3.1.61, 1.8.1.4
   NAD+ + 2-Oxoglutarate + CoA <=> H+ + NADH + Succinyl-CoA + CO2  (inside)
   Genes: TGME49_202120 or TGME49_219550 or PDHE3II or TGME49_244200 or PDHE3I or TGME49_285680
   KEGG R08549

138. Succinyl-CoA + Glycine <=> 5-Aminolevulinate + CoA + CO2, EC 2.3.1.37
   Glycine + Succinyl-CoA <=> 5-Aminolevulinate + CO2 + CoA  (inside)
   Genes: TGME49_258690
   KEGG R00830

139. 2 5-Aminolevulinate <=> Porphobilinogen + 2 H2O, EC 4.2.1.24
   2 5-Aminolevulinate <=> 2 H2O + Porphobilinogen  (inside)
   Genes: PBGS
   KEGG R00036

140. 4 Porphobilinogen + H2O <=> Hydroxymethylbilane + 4 Ammonia, EC 2.5.1.61
   H2O + 4 Porphobilinogen <=> 4 Ammonia + Hydroxymethylbilane  (inside)
   Genes: TGME49_271420
   KEGG R00084

141. Hydroxymethylbilane <=> Uroporphyrinogen I + H2O
   Hydroxymethylbilane <=> H2O + Uroporphyrinogen I  (inside)
   KEGG R03166

142. Uroporphyrinogen I <=> Coproporphyrinogen I + 4 CO2, EC 4.1.1.37
   Uroporphyrinogen I <=> Coproporphyrinogen I + 4 CO2  (inside)
   Genes: TGME49_289940
   KEGG R04972

143. Hydroxymethylbilane <=> Uroporphyrinogen III + H2O, EC 4.2.1.75
   Hydroxymethylbilane <=> Uroporphyrinogen III + H2O  (inside)
   Genes: TGME49_264200
   KEGG R03165

144. Uroporphyrinogen III <=> Coproporphyrinogen III + 4 CO2, EC 4.1.1.37
   Uroporphyrinogen III <=> 4 CO2 + Coproporphyrinogen III  (inside)
   Genes: TGME49_289940
   KEGG R03197

145. Coproporphyrinogen III + Oxygen <=> Protoporphyrinogen IX + 2 CO2 + 2 H2O, EC 1.3.3.3
   Oxygen + Coproporphyrinogen III <=> 2 H2O + Protoporphyrinogen IX + 2 CO2  (inside)
   Genes: TGME49_223020
   KEGG R03220

146. Protoporphyrinogen IX + 3 Oxygen <=> Protoporphyrin + 3 Hydrogen peroxide, EC 1.3.3.4
   3 Oxygen + Protoporphyrinogen IX <=> Protoporphyrin + 3 Hydrogen peroxide  (inside)
   Genes: TGME49_272490
   KEGG R03222

147. Protoporphyrin + Fe2+ <=> Heme + 2 H+, EC 4.99.1.1
   Protoporphyrin + Fe2+ <=> Heme + 2 H+  (inside)
   Genes: TGME49_258650
   KEGG R00310

148. Heme + H2O + trans,trans-Farnesyl diphosphate <=> Heme O + Diphosphate, EC 2.5.1.141
   H2O + Heme + trans,trans-Farnesyl diphosphate <=> Diphosphate + Heme O  (inside)
   Genes: TGME49_206310
   KEGG R07411

149. ATP + Succinate + CoA <=> ADP + Orthophosphate + Succinyl-CoA, EC 6.2.1.5
   ATP + Succinate + CoA <=> ADP + Orthophosphate + Succinyl-CoA  (inside)
   Genes: TGME49_309752 and SCSA
   KEGG R00405

150. all-trans-Polyprenyl diphosphate + 4-Hydroxybenzoate <=> 4-Hydroxy-3-polyprenylbenzoate + Diphosphate, EC 2.5.1.39
   4-Hydroxybenzoate + all-trans-Polyprenyl diphosphate <=> Diphosphate + 4-Hydroxy-3-polyprenylbenzoate  (inside)
   Genes: TGME49_259130
   KEGG R05000

151. Chanoclavine-I aldehyde + H+ <=> 6,8-Dimethyl-6,7,8,9-tetradehydroergoline + H2O
   H+ + Chanoclavine-I aldehyde <=> H2O + 6,8-Dimethyl-6,7,8,9-tetradehydroergoline  (inside)
   KEGG R12094

152. (5aS)-5,5a-Dihydrophenazine-1,6-dicarboxylate <=> 5,10-Dihydrophenazine-1,6-dicarboxylate
   (5aS)-5,5a-Dihydrophenazine-1,6-dicarboxylate <=> 5,10-Dihydrophenazine-1,6-dicarboxylate  (inside)
   KEGG R11574

153. 5,10-Dihydrophenazine-1,6-dicarboxylate + Oxygen <=> Phenazine-1,6-dicarboxylic acid + Hydrogen peroxide
   Oxygen + 5,10-Dihydrophenazine-1,6-dicarboxylate <=> Phenazine-1,6-dicarboxylic acid + Hydrogen peroxide  (inside)
   KEGG R11575

154. Maltodextrin + H2O <=> Maltose, EC 3.2.1.133, 3.2.1.2, 3.2.1.1
   H2O + Maltodextrin <=> Maltose  (inside)
   Genes: TGME49_283490
   KEGG R11262

155. Starch <=> Dextrin + Maltose, EC 3.2.1.133, 3.2.1.2, 3.2.1.1
   Starch <=> Dextrin + Maltose  (inside)
   Genes: TGME49_283490
   KEGG R02112

156. ATP + L-Homoserine <=> ADP + O-Phospho-L-homoserine, EC 2.7.1.39
   ATP + L-Homoserine <=> ADP + O-Phospho-L-homoserine  (inside)
   Genes: TGME49_216640
   KEGG R01771

157. O-Phospho-L-homoserine + H2O <=> L-Threonine + Orthophosphate, EC 4.2.3.1
   H2O + O-Phospho-L-homoserine <=> L-Threonine + Orthophosphate  (inside)
   Genes: TGME49_220840
   KEGG R01466

158. 3-Hexenal + NADH + H+ <=> 3-Hexenol + NAD+, EC 1.1.1.1
   H+ + NADH + 3-Hexenal <=> NAD+ + 3-Hexenol  (inside)
   Genes: TGME49_311780
   KEGG R10783

159. Sucrose 6'-phosphate + H2O <=> Sucrose + Orthophosphate, EC 3.1.3.24
   H2O + Sucrose 6'-phosphate <=> Sucrose + Orthophosphate  (inside)
   Genes: TGME49_217850
   KEGG R00805

160. 2-C-Methyl-D-erythritol 4-phosphate + CTP <=> 4-(Cytidine 5'-diphospho)-2-C-methyl-D-erythritol + Diphosphate, EC 2.7.7.60
   2-C-Methyl-D-erythritol 4-phosphate + CTP <=> Diphosphate + 4-(Cytidine 5'-diphospho)-2-C-methyl-D-erythritol  (inside)
   Genes: TGME49_306260
   KEGG R05633

161. 4-(Cytidine 5'-diphospho)-2-C-methyl-D-erythritol + ATP <=> 2-Phospho-4-(cytidine 5'-diphospho)-2-C-methyl-D-erythritol + ADP, EC 2.7.1.148
   4-(Cytidine 5'-diphospho)-2-C-methyl-D-erythritol + ATP <=> 2-Phospho-4-(cytidine 5'-diphospho)-2-C-methyl-D-erythritol + ADP  (inside)
   Genes: TGME49_306550
   KEGG R05634

162. 2-Phospho-4-(cytidine 5'-diphospho)-2-C-methyl-D-erythritol <=> 2-C-Methyl-D-erythritol 2,4-cyclodiphosphate + CMP, EC 4.6.1.12
   2-Phospho-4-(cytidine 5'-diphospho)-2-C-methyl-D-erythritol <=> CMP + 2-C-Methyl-D-erythritol 2,4-cyclodiphosphate  (inside)
   Genes: TGME49_255690
   KEGG R05637

163. 2-C-Methyl-D-erythritol 2,4-cyclodiphosphate + 2 Reduced ferredoxin <=> 1-Hydroxy-2-methyl-2-butenyl 4-diphosphate + H2O + 2 Oxidized ferredoxin, EC 1.17.7.1
   2 Reduced ferredoxin + 2-C-Methyl-D-erythritol 2,4-cyclodiphosphate <=> H2O + 2 Oxidized ferredoxin + 1-Hydroxy-2-methyl-2-butenyl 4-diphosphate  (inside)
   Genes: TGME49_262430
   KEGG R08689

164. Dimethylallyl diphosphate + 2 Oxidized ferredoxin + H2O <=> 1-Hydroxy-2-methyl-2-butenyl 4-diphosphate + 2 Reduced ferredoxin + 2 H+, EC 1.17.7.4
   2 Oxidized ferredoxin + H2O + Dimethylallyl diphosphate <=> 2 H+ + 2 Reduced ferredoxin + 1-Hydroxy-2-methyl-2-butenyl 4-diphosphate  (inside)
   Genes: TGME49_227420
   KEGG R08210

165. 1-Hydroxy-2-methyl-2-butenyl 4-diphosphate + 2 Reduced ferredoxin + 2 H+ <=> Isopentenyl diphosphate + 2 Oxidized ferredoxin + H2O, EC 1.17.7.4
   2 H+ + 2 Reduced ferredoxin + 1-Hydroxy-2-methyl-2-butenyl 4-diphosphate <=> 2 Oxidized ferredoxin + H2O + Isopentenyl diphosphate  (inside)
   Genes: TGME49_227420
   KEGG R05884

166. Geranyl diphosphate + Isopentenyl diphosphate <=> Diphosphate + trans,trans-Farnesyl diphosphate, EC 2.5.1.10
   Isopentenyl diphosphate + Geranyl diphosphate <=> Diphosphate + trans,trans-Farnesyl diphosphate  (inside)
   Genes: TGME49_224490
   KEGG R02003

167. trans,trans-Farnesyl diphosphate + Protein-cysteine <=> S-Farnesyl protein + Diphosphate, EC 2.5.1.58
   Protein-cysteine + trans,trans-Farnesyl diphosphate <=> Diphosphate + S-Farnesyl protein  (inside)
   Genes: TGME49_200370
   KEGG R09844

168. Dimethylallyl diphosphate + Isopentenyl diphosphate <=> Diphosphate + Geranyl diphosphate, EC 2.5.1.1
   Dimethylallyl diphosphate + Isopentenyl diphosphate <=> Diphosphate + Geranyl diphosphate  (inside)
   Genes: TGME49_224490
   KEGG R01658

169. 5-O-(1-Carboxyvinyl)-3-phosphoshikimate <=> Chorismate + Orthophosphate, EC 4.2.3.5
   5-O-(1-Carboxyvinyl)-3-phosphoshikimate <=> Chorismate + Orthophosphate  (inside)
   Genes: TGME49_201380
   KEGG R01714

170. Isocitrate <=> cis-Aconitate + H2O, EC 4.2.1.3
   Isocitrate <=> H2O + cis-Aconitate  (inside)
   Genes: TGME49_226730
   KEGG R01900

171. Citrate <=> cis-Aconitate + H2O, EC 4.2.1.3
   Citrate <=> H2O + cis-Aconitate  (inside)
   Genes: TGME49_226730
   KEGG R01325

172. ATP + Riboflavin <=> ADP + FMN, EC 2.7.1.26
   Riboflavin + ATP <=> ADP + FMN  (inside)
   Genes: TGME49_216740
   KEGG R00549

173. ATP + FMN <=> Diphosphate + FAD, EC 2.7.7.2
   ATP + FMN <=> Diphosphate + FAD  (inside)
   Genes: TGME49_214280
   KEGG R00161

174. 3-Hydroxy-OPC6-CoA <=> trans-2-Enoyl-OPC6-CoA + H2O, EC 4.2.1.74, 4.2.1.17
   3-Hydroxy-OPC6-CoA <=> H2O + trans-2-Enoyl-OPC6-CoA  (inside)
   Genes: TGME49_242390 or TGME49_317705
   KEGG R07893

175. OPC6-CoA + FAD <=> trans-2-Enoyl-OPC6-CoA + FADH2, EC 1.3.3.6
   OPC6-CoA + FAD <=> trans-2-Enoyl-OPC6-CoA + FADH2  (inside)
   Genes: TGME49_315480 or TGME49_247500
   KEGG R07892

176. (10aS)-10,10a-Dihydrophenazine-1-carboxylate <=> 5,10-Dihydrophenazine-1-carboxylate
   (10aS)-10,10a-Dihydrophenazine-1-carboxylate <=> 5,10-Dihydrophenazine-1-carboxylate  (inside)
   KEGG R11576

177. 5,10-Dihydrophenazine-1-carboxylate + Oxygen <=> Phenazine-1-carboxylate + Hydrogen peroxide
   Oxygen + 5,10-Dihydrophenazine-1-carboxylate <=> Phenazine-1-carboxylate + Hydrogen peroxide  (inside)
   KEGG R11577

178. (S)-Malate <=> Fumarate + H2O, EC 4.2.1.2
   (S)-Malate <=> H2O + Fumarate  (inside)
   Genes: TGME49_267330
   KEGG R01082

179. 1-(5'-Phosphoribosyl)-5-amino-4-(N-succinocarboxamide)-imidazole <=> Fumarate + 1-(5'-Phosphoribosyl)-5-amino-4-imidazolecarboxamide, EC 4.3.2.2
   1-(5'-Phosphoribosyl)-5-amino-4-(N-succinocarboxamide)-imidazole <=> 1-(5'-Phosphoribosyl)-5-amino-4-imidazolecarboxamide + Fumarate  (inside)
   Genes: TGME49_263190
   KEGG R04559

180. Chlorophyllide + NADP+ <=> Protochlorophyllide + NADPH + H+, EC 1.3.1.33
   Chlorophyllide + NADP+ <=> Protochlorophyllide + H+ + NADPH  (inside)
   Genes: TGME49_309265
   KEGG R03845

181. 2 Hydrogen peroxide <=> Oxygen + 2 H2O, EC 1.11.1.21, 1.11.1.6
   2 Hydrogen peroxide <=> 2 H2O + Oxygen  (inside)
   Genes: TGME49_232250
   KEGG R00009

182. D-Glycerate + NAD+ <=> Hydroxypyruvate + NADH + H+, EC 1.1.1.81, 1.1.1.29, 1.1.1.26
   D-Glycerate + NAD+ <=> H+ + NADH + Hydroxypyruvate  (inside)
   Genes: TGME49_214760
   KEGG R01388

183. Dopaxanthin quinone <=> Betanidin
   Dopaxanthin quinone <=> Betanidin  (inside)
   KEGG R08829

184. (13S,14R)-1,8-Dihydroxy-13-O-acetyl-N-methylcanadine <=> 4'-O-Desmethyl-3-O-acetylpapaveroxine + H+
   (13S,14R)-1,8-Dihydroxy-13-O-acetyl-N-methylcanadine <=> H+ + 4'-O-Desmethyl-3-O-acetylpapaveroxine  (inside)
   KEGG R11691

185. Dihydrochanoclavine-I aldehyde + H+ <=> 6,8-Dimethyl-6,7-didehydroergoline + H2O
   H+ + Dihydrochanoclavine-I aldehyde <=> H2O + 6,8-Dimethyl-6,7-didehydroergoline  (inside)
   KEGG R12091

186. meso-2,6-Diaminoheptanedioate <=> L-Lysine + CO2, EC 4.1.1.20
   meso-2,6-Diaminoheptanedioate <=> L-Lysine + CO2  (inside)
   Genes: TGME49_278740
   KEGG R00451

187. L-Lysine <=> Cadaverine + CO2, EC 4.1.1.18
   L-Lysine <=> Cadaverine + CO2  (inside)
   Genes: TGME49_236570
   KEGG R00462

188. 1-(2-Carboxyphenylamino)-1-deoxy-D-ribulose 5-phosphate <=> Indoleglycerol phosphate + CO2 + H2O, EC 4.1.1.48
   1-(2-Carboxyphenylamino)-1-deoxy-D-ribulose 5-phosphate <=> H2O + Indoleglycerol phosphate + CO2  (inside)
   Genes: TGME49_207180
   KEGG R03508

189. Caffeine + NADPH + Oxygen + H+ <=> 1,7-Dimethylxanthine + NADP+ + Formaldehyde + H2O, EC 1.14.13.179, 1.14.14.1
   Oxygen + H+ + Caffeine + NADPH <=> H2O + Formaldehyde + NADP+ + 1,7-Dimethylxanthine  (inside)
   Genes: TGME49_315770 or TGME49_288210
   KEGG R07939

190. Fumiquinazoline C <=> Fumiquinazoline D
   Fumiquinazoline C <=> Fumiquinazoline D  (inside)
   KEGG R12421

191. 6-Hydroxyferuloyl-CoA <=> Scopoletin + CoA
   6-Hydroxyferuloyl-CoA <=> Scopoletin + CoA  (inside)
   KEGG R11550

192. Propanoyl-CoA + 6 (S)-Methylmalonyl-CoA + 6 NADPH + 6 H+ <=> 6-Deoxyerythronolide B + 7 CoA + 6 CO2 + H2O + 6 NADP+, EC 2.3.1.94
   6 H+ + 6 NADPH + Propanoyl-CoA + 6 (S)-Methylmalonyl-CoA <=> H2O + 6-Deoxyerythronolide B + 6 NADP+ + 6 CO2 + 7 CoA  (inside)
   Genes: TGME49_326200
   KEGG R00918

193. 22alpha-Hydroxy-campest-4-en-3-one + NADPH + H+ <=> 22alpha-Hydroxy-5alpha-campestan-3-one + NADP+, EC 1.3.1.22
   H+ + NADPH + 22alpha-Hydroxy-campest-4-en-3-one <=> NADP+ + 22alpha-Hydroxy-5alpha-campestan-3-one  (inside)
   Genes: TGME49_304480
   KEGG R07447

194. ATP + (R)-Pantoate + beta-Alanine <=> AMP + Diphosphate + Pantothenate, EC 6.3.2.1
   ATP + (R)-Pantoate + beta-Alanine <=> Diphosphate + AMP + Pantothenate  (inside)
   Genes: TGME49_265870
   KEGG R02473

195. (S)-3-Hydroxybutanoyl-CoA <=> Crotonoyl-CoA + H2O, EC 4.2.1.17
   (S)-3-Hydroxybutanoyl-CoA <=> H2O + Crotonoyl-CoA  (inside)
   Genes: TGME49_317705 or TGME49_242390
   KEGG R03026

196. Glutaryl-CoA + Electron-transferring flavoprotein <=> Crotonoyl-CoA + Reduced electron-transferring flavoprotein + CO2, EC 1.3.8.6
   Electron-transferring flavoprotein + Glutaryl-CoA <=> Crotonoyl-CoA + Reduced electron-transferring flavoprotein + CO2  (inside)
   Genes: TGME49_231900
   KEGG R02488

197. Butanoyl-CoA + FAD <=> FADH2 + Crotonoyl-CoA, EC 1.3.8.1, 1.3.8.7, 1.3.3.6
   Butanoyl-CoA + FAD <=> Crotonoyl-CoA + FADH2  (inside)
   Genes: TGME49_315480 or TGME49_247500
   KEGG R01175

198. 2,3,4,5-Tetrahydrodipicolinate + NADP+ + H2O <=> (2S,4S)-4-Hydroxy-2,3,4,5-tetrahydrodipicolinate + NADPH + H+, EC 1.17.1.8
   H2O + 2,3,4,5-Tetrahydrodipicolinate + NADP+ <=> H+ + NADPH + (2S,4S)-4-Hydroxy-2,3,4,5-tetrahydrodipicolinate  (inside)
   Genes: TGME49_243680
   KEGG R04199

199. 2,3,4,5-Tetrahydrodipicolinate + NAD+ + H2O <=> (2S,4S)-4-Hydroxy-2,3,4,5-tetrahydrodipicolinate + NADH + H+, EC 1.17.1.8
   H2O + 2,3,4,5-Tetrahydrodipicolinate + NAD+ <=> H+ + NADH + (2S,4S)-4-Hydroxy-2,3,4,5-tetrahydrodipicolinate  (inside)
   Genes: TGME49_243680
   KEGG R04198

200. L-Aspartate 4-semialdehyde + Pyruvate <=> (2S,4S)-4-Hydroxy-2,3,4,5-tetrahydrodipicolinate + H2O, EC 4.3.3.7
   L-Aspartate 4-semialdehyde + Pyruvate <=> H2O + (2S,4S)-4-Hydroxy-2,3,4,5-tetrahydrodipicolinate  (inside)
   Genes: TGME49_242300
   KEGG R10147

201. L-Proline + NADP+ <=> (S)-1-Pyrroline-5-carboxylate + NADPH + H+, EC 1.5.1.2
   NADP+ + L-Proline <=> H+ + NADPH + (S)-1-Pyrroline-5-carboxylate  (inside)
   Genes: TGME49_236070
   KEGG R01251

202. L-Proline + NAD+ <=> (S)-1-Pyrroline-5-carboxylate + NADH + H+, EC 1.5.1.2
   NAD+ + L-Proline <=> H+ + NADH + (S)-1-Pyrroline-5-carboxylate  (inside)
   Genes: TGME49_236070 or TGME49_271610
   KEGG R01248

203. D-Mannose 6-phosphate <=> D-Mannose 1-phosphate, EC 5.4.2.8
   D-Mannose 6-phosphate <=> D-Mannose 1-phosphate  (inside)
   Genes: TGME49_239710
   KEGG R01818

204. GTP + D-Mannose 1-phosphate <=> Diphosphate + GDP-mannose, EC 2.7.7.13
   GTP + D-Mannose 1-phosphate <=> Diphosphate + GDP-mannose  (inside)
   Genes: TGME49_257960
   KEGG R00885

205. 3alpha-Hydroxy-3,5-dihydromonacolin L acid <=> Monacolin L acid + H2O, EC 1.14.14.124
   3alpha-Hydroxy-3,5-dihydromonacolin L acid <=> H2O + Monacolin L acid  (inside)
   KEGG R10792

206. AMP + H2O <=> IMP + Ammonia, EC 3.5.4.6, 3.5.4.17
   H2O + AMP <=> Ammonia + IMP  (inside)
   Genes: TGME49_234280
   KEGG R00181

207. IMP + NAD+ + H2O <=> Xanthosine 5'-phosphate + NADH + H+, EC 1.1.1.205
   H2O + NAD+ + IMP <=> Xanthosine 5'-phosphate + H+ + NADH  (inside)
   Genes: IMPDH
   KEGG R01130

208. Xanthosine 5'-phosphate + H2O <=> Xanthosine + Orthophosphate, EC 3.1.3.5
   H2O + Xanthosine 5'-phosphate <=> Xanthosine + Orthophosphate  (inside)
   Genes: TGME49_216810 or TGME49_239620
   KEGG R02719

209. Dopamine + Betalamic acid <=> Miraxanthin-V + H2O
   Dopamine + Betalamic acid <=> H2O + Miraxanthin-V  (inside)
   KEGG R08835

210. Ethanol + NAD+ <=> Acetaldehyde + NADH + H+, EC 1.1.1.71, 1.1.1.1
   NAD+ + Ethanol <=> H+ + Acetaldehyde + NADH  (inside)
   Genes: TGME49_311780
   KEGG R00754

211. Papaveroxine <=> Narcotine hemiacetal
   Papaveroxine <=> Narcotine hemiacetal  (inside)
   KEGG R10018

212. (2E)-5-Methylhexa-2,4-dienoyl-CoA + H2O <=> 3-Hydroxy-5-methylhex-4-enoyl-CoA, EC 4.2.1.17
   H2O + (2E)-5-Methylhexa-2,4-dienoyl-CoA <=> 3-Hydroxy-5-methylhex-4-enoyl-CoA  (inside)
   Genes: TGME49_242390 or TGME49_317705
   KEGG R08093

213. ATP + Sulfate <=> Diphosphate + Adenylyl sulfate, EC 2.7.7.4
   ATP + Sulfate <=> Diphosphate + Adenylyl sulfate  (inside)
   Genes: TGME49_282230
   KEGG R00529

214. ATP + AMP <=> 2 ADP, EC 2.7.4.3
   AMP + ATP <=> 2 ADP  (inside)
   Genes: TGME49_258640 or TGME49_224900 or TGME49_233400 or TGME49_288320
   KEGG R00127

215. 2-Oxoadipate + CoA + NAD+ <=> Glutaryl-CoA + CO2 + NADH + H+, EC 1.2.4.2, 2.3.1.61, 1.8.1.4
   NAD+ + 2-Oxoadipate + CoA <=> H+ + NADH + Glutaryl-CoA + CO2  (inside)
   Genes: PDHE3II
   KEGG R01933

216. 4'-O-Desmethylpapaveroxine <=> Narcotoline hemiacetal
   4'-O-Desmethylpapaveroxine <=> Narcotoline hemiacetal  (inside)
   KEGG R11695

217. L-Tyrosine + Betalamic acid <=> Portulacaxanthin II + H2O
   L-Tyrosine + Betalamic acid <=> H2O + Portulacaxanthin II  (inside)
   KEGG R08825

218. 16-Epivellosimine <=> Vellosimine
   16-Epivellosimine <=> Vellosimine  (inside)
   KEGG R05826

219. 2-Phosphoglycolate + H2O <=> Glycolate + Orthophosphate, EC 3.1.3.18
   H2O + 2-Phosphoglycolate <=> Glycolate + Orthophosphate  (inside)
   Genes: TGME49_289980 or TGME49_209870
   KEGG R01334

220. (E)-2-Methylbutanal oxime <=> (Z)-2-Methylbutanal oxime, EC 1.14.14.41
   (E)-2-Methylbutanal oxime <=> (Z)-2-Methylbutanal oxime  (inside)
   KEGG R10030

221. 3-alpha(S)-Strictosidine + H2O <=> Tryptamine + Secologanin, EC 4.3.3.2
   H2O + 3-alpha(S)-Strictosidine <=> Tryptamine + Secologanin  (inside)
   Genes: TGME49_289580
   KEGG R03738

222. Campest-4-en-3-one + NADPH + H+ <=> 5alpha-Campestan-3-one + NADP+, EC 1.3.1.22
   H+ + NADPH + Campest-4-en-3-one <=> NADP+ + 5alpha-Campestan-3-one  (inside)
   Genes: TGME49_304480
   KEGG R07429

223. Phosphatidate + H2O <=> 1,2-Diacyl-sn-glycerol + Orthophosphate, EC 3.1.3.81, 3.1.3.4
   H2O + Phosphatidate <=> 1,2-Diacyl-sn-glycerol + Orthophosphate  (inside)
   Genes: TGME49_230690 or TGME49_247360
   KEGG R02239

224. ATP + 1,2-Diacyl-sn-glycerol <=> ADP + Phosphatidate, EC 2.7.1.107
   ATP + 1,2-Diacyl-sn-glycerol <=> ADP + Phosphatidate  (inside)
   Genes: TGME49_202460 or TGME49_239250 or TGME49_259830 or TGME49_266090
   KEGG R02240

225. CTP + Phosphatidate <=> Diphosphate + CDP-diacylglycerol, EC 2.7.7.41
   Phosphatidate + CTP <=> Diphosphate + CDP-diacylglycerol  (inside)
   Genes: TGME49_263785 or TGME49_314680 or TGME49_314690 or TGME49_281980
   KEGG R01799

226. Phosphatidate + CoA <=> 1-Acyl-sn-glycerol 3-phosphate + Acyl-CoA, EC 2.3.1.51
   Phosphatidate + CoA <=> 1-Acyl-sn-glycerol 3-phosphate + Acyl-CoA  (inside)
   Genes: TGME49_240860 or TGME49_297640
   KEGG R02241

227. sn-Glycerol 3-phosphate + Acyl-CoA <=> 1-Acyl-sn-glycerol 3-phosphate + CoA, EC 2.3.1.15
   sn-Glycerol 3-phosphate + Acyl-CoA <=> 1-Acyl-sn-glycerol 3-phosphate + CoA  (inside)
   Genes: TGME49_256980 or TGME49_270910
   KEGG R00851

228. 2,3-Epoxymenaquinone + Dithiothreitol <=> Menaquinone + Oxidized dithiothreitol + H2O, EC 1.17.4.4
   Dithiothreitol + 2,3-Epoxymenaquinone <=> H2O + Menaquinone + Oxidized dithiothreitol  (inside)
   Genes: TGME49_203720 or TGME49_249760
   KEGG R09992

229. Phylloquinone + Oxidized dithiothreitol + H2O <=> Vitamin K1 epoxide + Dithiothreitol, EC 1.17.4.4
   H2O + Phylloquinone + Oxidized dithiothreitol <=> Dithiothreitol + Vitamin K1 epoxide  (inside)
   Genes: TGME49_203720 or TGME49_249760
   KEGG R03511